Pathway: Purine metabolism - Rickettsia canadensis McKiel
KEGG pathway rcm00230
Organism: Rickettsia canadensis McKiel (Prokaryotes > Bacteria > Alphaproteobacteria > Rickettsia)
Derived from the reference map by orthology, which does not show that the pathway is active here.
Class: Metabolism > Nucleotide metabolism

[Deoxyribonucleotide biosynthesis, ADP/GDP/CDP/UDP => dATP/dGTP/dCTP/dUTP (module M00053, complete in this genome)]
1. ADP => dADP. dADP + Thioredoxin disulfide + H2O <=> Thioredoxin + ADP (R02017, EC 1.17.4.1). Catalysed by ribonucleoside-diphosphate reductase alpha chain: A1E_02970; ribonucleoside-diphosphate reductase beta chain: nrdF (A1E_02965).
2. dADP <=> dATP. ATP + dADP <=> ADP + dATP (R01137, EC 2.7.4.6). Catalysed by nucleoside-diphosphate kinase: ndk (A1E_00260).
3. New starting compound: GDP => dGDP. dGDP + Thioredoxin disulfide + H2O <=> GDP + Thioredoxin (R02019, EC 1.17.4.1). Catalysed by ribonucleoside-diphosphate reductase alpha chain: A1E_02970; ribonucleoside-diphosphate reductase beta chain: nrdF.
4. dGDP <=> dGTP. ATP + dGDP <=> ADP + dGTP (R01857, EC 2.7.4.6). Catalysed by nucleoside-diphosphate kinase: ndk.
5. New starting compound: CDP => dCDP. dCDP + Thioredoxin disulfide + H2O <=> Thioredoxin + CDP (R02024, EC 1.17.4.1). Catalysed by ribonucleoside-diphosphate reductase alpha chain: A1E_02970; ribonucleoside-diphosphate reductase beta chain: nrdF.
6. dCDP => dCTP. ATP + dCDP <=> ADP + dCTP (R02326, EC 2.7.4.6). Catalysed by nucleoside-diphosphate kinase: ndk.
7. New starting compound: UDP => dUDP. dUDP + Thioredoxin disulfide + H2O <=> Thioredoxin + UDP (R02018, EC 1.17.4.1). Catalysed by ribonucleoside-diphosphate reductase alpha chain: A1E_02970; ribonucleoside-diphosphate reductase beta chain: nrdF.
8. dUDP => dUTP. ATP + dUDP <=> ADP + dUTP (R02331, EC 2.7.4.6). Catalysed by nucleoside-diphosphate kinase: ndk.

[Adenine ribonucleotide biosynthesis, IMP => ADP,ATP (module M00049, partly present)]
1. IMP => N6-(1,2-Dicarboxyethyl)-AMP. Reaction R01135. No gene is listed for this step.
2. N6-(1,2-Dicarboxyethyl)-AMP => AMP. Reaction R01083. No gene is listed for this step.
3. AMP <=> ADP. ATP + AMP <=> 2 ADP (R00127, EC 2.7.4.3). Catalysed by adenylate kinase: adk (A1E_04265).
4. ADP <=> ATP. ATP + NDP <=> ADP + Nucleoside triphosphate (R00331, EC 2.7.4.6). Catalysed by nucleoside-diphosphate kinase: ndk.

[Guanine ribonucleotide biosynthesis, IMP => GDP,GTP (module M00050, partly present)]
1. IMP => Xanthosine 5'-phosphate. Reaction R01130. No gene is listed for this step.
2. Xanthosine 5'-phosphate => GMP. Reaction R01230 or R01231. No gene is listed for this step.
3. GMP <=> GDP. ATP + GMP <=> ADP + GDP (R00332, EC 2.7.4.8). Catalysed by guanylate kinase: A1E_04920.
4. GDP <=> GTP. ATP + GDP <=> ADP + GTP (R00330, EC 2.7.4.6). Catalysed by nucleoside-diphosphate kinase: ndk.

[Further reactions]
  1-(5-Phospho-D-ribosyl)-5-amino-4-imidazolecarboxylate <=> 1-(5'-Phosphoribosyl)-5-amino-4-(N-succinocarboxamide)-imidazole. ATP + 1-(5-Phospho-D-ribosyl)-5-amino-4-imidazolecarboxylate + L-Aspartate <=> ADP + Orthophosphate + 1-(5'-Phosphoribosyl)-5-amino-4-(N-succinocarboxamide)-imidazole (R04591, EC 6.3.2.6). Catalysed by phosphoribosylaminoimidazole-succinocarboxamide synthase: A1E_01255.
  Adenosine => Inosine. Adenosine + H2O <=> Inosine + Ammonia (R01560, EC 3.5.4.4). Catalysed by purine-nucleoside/S-methyl-5'-thioadenosine phosphorylase / adenosine deaminase: A1E_02885.
  Inosine <=> Hypoxanthine. Inosine + Orthophosphate <=> Hypoxanthine + alpha-D-Ribose 1-phosphate (R01863, EC 2.4.2.1). Catalysed by purine-nucleoside/S-methyl-5'-thioadenosine phosphorylase / adenosine deaminase: A1E_02885.
  Guanosine <=> Guanine. Guanosine + Orthophosphate <=> Guanine + alpha-D-Ribose 1-phosphate (R02147, EC 2.4.2.1). Catalysed by purine-nucleoside/S-methyl-5'-thioadenosine phosphorylase / adenosine deaminase: A1E_02885.
  dAMP <=> dADP. ATP + dAMP <=> ADP + dADP (R01547, EC 2.7.4.3). Catalysed by adenylate kinase: adk.
  Adenosine <=> Adenine. Adenosine + Orthophosphate <=> Adenine + alpha-D-Ribose 1-phosphate (R01561, EC 2.4.2.1). Catalysed by purine-nucleoside/S-methyl-5'-thioadenosine phosphorylase / adenosine deaminase: A1E_02885.
  dGMP <=> dGDP. ATP + dGMP <=> ADP + dGDP (R02090, EC 2.7.4.8). Catalysed by guanylate kinase: A1E_04920.
  dZMP => dZDP. dZMP + ATP <=> dZDP + ADP (R12852, EC 2.7.4.8). Catalysed by guanylate kinase: A1E_04920.
  dZDP => dZTP. dZDP + ATP <=> dZTP + ADP (R12853, EC 2.7.4.6). Catalysed by nucleoside-diphosphate kinase: ndk.
  dGTP => Deoxyguanosine. dGTP + H2O <=> Deoxyguanosine + Triphosphate (R01856, EC 3.1.5.1). Catalysed by dGTPase: A1E_00305.
  Guanosine 3'-diphosphate 5'-triphosphate <=> Guanosine 3',5'-bis(diphosphate). Guanosine 3'-diphosphate 5'-triphosphate + H2O <=> Guanosine 3',5'-bis(diphosphate) + Orthophosphate (R03409, EC 3.6.1.11, 3.6.1.40). Catalysed by exopolyphosphatase / guanosine-5'-triphosphate,3'-diphosphate pyrophosphatase: A1E_04155.
  Guanosine 3',5'-bis(diphosphate) <=> GDP. Guanosine 3',5'-bis(diphosphate) + H2O <=> GDP + Diphosphate (R00336, EC 3.1.7.2). Catalysed by guanosine-3',5'-bis(diphosphate) 3'-pyrophosphohydrolase: A1E_02605.
  IDP <=> ITP. ATP + IDP <=> ADP + ITP (R00722, EC 2.7.4.6). Catalysed by nucleoside-diphosphate kinase: ndk.
  dIDP <=> dITP. ATP + dIDP <=> ADP + dITP (R03530, EC 2.7.4.6). Catalysed by nucleoside-diphosphate kinase: ndk.

[Modules complete in this genome]
  Deoxyribonucleotide biosynthesis, ADP/GDP/CDP/UDP => dATP/dGTP/dCTP/dUTP (M00053)
